Path2Models BMID000000141581: Glycine, serine and threonine metabolism
Organism: Methanothermobacter thermautotrophicus (strain ATCC 29096 / DSM 1053 / JCM 10044 / NBRC 100330 / Delta H)
15 reactions and 16 genes.
The model assigns no subsystems; reactions are grouped by the KEGG pathway of their KEGG reaction, so a group may be only a fragment of its pathway. Arrows are two-way because the pipeline did not curate directions.

1. 3-Phospho-D-glycerate:NAD+ 2-oxidoreductase, EC 1.1.1.95
   H(+) + NADH(2-) + 3-phospho-hydroxypyruvate <=> 3-phospho-D-glycerate + NAD(+)  (intracellular)
   Genes: serA

2. 2-Phospho-D-glycerate 2,3-phosphomutase, EC 5.4.2.1, 5.4.2.4
   3-phospho-D-glycerate <=> 2-phospho-D-glycerate  (intracellular)
   Genes: MTH_RS07620 or MTH_RS01935

3. L-Homoserine:NAD+ oxidoreductase, EC 1.1.1.3
   H(+) + NADH(2-) + L-aspartate 4-semialdehyde <=> L-homoserine zwitterion + NAD(+)  (intracellular)
   Genes: MTH_RS05875 or MTH_RS01930

4. L-homoserine:NADP+ oxidoreductase, EC 1.1.1.3
   H(+) + L-aspartate 4-semialdehyde + NADPH <=> L-homoserine zwitterion + NADP(+)  (intracellular)
   Genes: MTH_RS05875 or MTH_RS01930

5. L-Aspartate-4-semialdehyde:NADP+ oxidoreductase (phosphorylating), EC 1.2.1.11
   H(+) + 4-phosphonato-L-aspartic acid(2-) + NADPH <=> L-aspartate 4-semialdehyde + NADP(+) + phosphate  (intracellular)
   Genes: asd

6. dihydrolipoylprotein:NAD+ oxidoreductase, EC 1.8.1.4
   H(+) + NADH(2-) + lipoylprotein <=> dihydrolipoylprotein + NAD(+)  (intracellular)
   Genes: MTH_RS07890

7. S-aminomethyldihydrolipoylprotein:(6S)-tetrahydrofolate aminomethyltransferase (ammonia-forming), EC 2.1.2.10
   NH4(+) + dihydrolipoylprotein + (6R)-5,10-methylenetetrahydrofolate <=> (6S)-5,6,7,8-tetrahydrofolate + S(8)-aminomethyldihydrolipoylprotein  (intracellular)
   Genes: glyA

8. 5,10-Methylenetetrahydrofolate:glycine hydroxymethyltransferase, EC 2.1.2.1
   (6R)-5,10-methylenetetrahydrofolate + H2O + glycine <=> L-serine + (6S)-5,6,7,8-tetrahydrofolate  (intracellular)
   Genes: glyA

9. O-phospho-L-serine phosphohydrolase, EC 3.1.3.2, 3.1.3.26, 3.1.3.3, 3.1.3.8
   H2O + O-phospho-L-serine <=> L-serine + phosphate  (intracellular)
   Genes: serB

10. CDP-diacylglycerol:L-serine 3-phosphatidyltransferase, EC 2.7.8.8
   H(+) + CMP + 3-sn-phosphatidyl-L-serine <=> a CDP-diacylglycerol + L-serine  (intracellular)
   Genes: MTH_RS04860

11. L-serine hydro-lyase [adding 1-C-(indol-3-yl)glycerol 3-phosphate; L-tryptophan and glyceraldehyde-3-phosphate-forming], EC 4.2.1.20
   H2O + D-glyceraldehyde 3-phosphate + L-tryptophan zwitterion <=> L-serine + (1S,2R)-1-C-(indol-3-yl)glycerol 3-phosphate(2-)  (intracellular)
   Genes: MTH_RS07050 or trpB or trpA

12. L-Serine:glyoxylate aminotransferase, EC 2.6.1.45
   L-serine + glyoxylate <=> glycine + 3-hydroxypyruvate  (intracellular)
   Genes: glyA

13. ATP:L-aspartate 4-phosphotransferase, EC 2.7.2.4
   ATP + L-aspartate(1-) <=> 4-phosphonato-L-aspartic acid(2-) + ADP  (intracellular)
   Genes: MTH_RS03770

14. O-phospho-L-homoserine phosphate-lyase (adding water;L-threonine-forming), EC 4.2.3.1, 4.2.99.2
   O-phosphonato-L-homoserine(2-) + H2O <=> L-threonine zwitterion + phosphate  (intracellular)
   Genes: thrC

15. Trimethylaminoacetate:L-homosysteine S-methyltransferase, EC 2.1.1.5
   homocysteine zwitterion + betaine <=> N,N-dimethylglycine zwitterion + L-methionine zwitterion  (intracellular)
   Genes: MTH_RS03635

Genes: MTH_RS07620, MTH_RS01935, serA, MTH_RS03770, serB, glyA, thrC, asd, MTH_RS05875, MTH_RS01930, MTH_RS07890, MTH_RS04860, MTH_RS07050, trpB, trpA, MTH_RS03635